One subsystem of 525263.3 (emmamglass/ProbioticsAndWomensHealth), a genome-scale metabolic model of Corynebacterium lipophiloflavum DSM 44291: 13 reactions and 13 genes.
The model file names no subsystems; reactions are grouped by the subsystem or pathway that their identifiers have in BiGG, VMH, KEGG or MetaCyc, so a group may be only a fragment of its pathway.
Identifiers like csan:E3227_05500 are KEGG genes, often of other species, which seem to stand in for this genome's matching genes.

1. Gtp 8,9-Hydrolase, EC 3.5.4.16
   H2O + GTP → Formamidopyrimidine nucleoside triphosphate + H+  (cytosol)
   Genes: csan:E3227_05500 or euu:ADJ67_04210

2. Formamidopyrimidine Nucleoside Triphosphate Amidohydrolase, EC 3.5.4.16
   H2O + Formamidopyrimidine nucleoside triphosphate ⇌ 2,5-Diaminopyrimidine nucleoside triphosphate + Formate + H+  (cytosol)
   Genes: csan:E3227_05500 or euu:ADJ67_04210

3. 2,5-Diaminopyrimidine Nucleoside Triphosphate Mutase, EC 3.5.4.16
   2,5-Diaminopyrimidine nucleoside triphosphate ⇌ 2,5-Diamino-6-(5'-triphosphoryl-3',4'-trihydroxy-2'-oxopentyl)- amino-4-oxopyrimidine  (cytosol)
   Genes: csan:E3227_05500 or euu:ADJ67_04210

4. 2-Amino-4-Hydroxy-6-(Erythro-1,2,3-Trihydroxypropyl) Dihydropteridine Triphosphate Hydrolase, EC 3.5.4.16
   2,5-Diamino-6-(5'-triphosphoryl-3',4'-trihydroxy-2'-oxopentyl)- amino-4-oxopyrimidine → H2O + 7,8-Dihydroneopterin 3'-triphosphate  (cytosol)
   Genes: csan:E3227_05500 or euu:ADJ67_04210

5. 2-Amino-4-Hydroxy-6-(Erythro-1,2,3-Trihydroxypropyl) Dihydropteridine Triphosphate Phosphohydrolase (Alkaline Optimum), EC 3.1.3.1
   7,8-Dihydroneopterin 3'-triphosphate + 3 H2O → Dihydroneopterin + 3 Phosphate + 2 H+  (cytosol)
   Genes: llm:llmg_1854 or csan:E3227_06575

6. Dihydroneopterin Aldolase, EC 4.1.2.25
   Dihydroneopterin ⇌ Glycolaldehyde + 6-hydroxymethyl dihydropterin  (cytosol)
   Genes: csan:E3227_05510

7. 2-Amino-4-hydroxy-6-hydroxymethyl-7,8-dihydropteridine:4-, EC 2.5.1.15
   6-hydroxymethyl dihydropterin + ABEE ⇌ H2O + Dihydropteroate  (cytosol)
   Genes: csan:E3227_10760 or csan:E3227_05505

8. 7,8-dihydrofolate synthetase, EC 6.3.2.12, 6.3.2.17
   ATP + L-Glutamate + Dihydropteroate → Dihydrofolate + ADP + Phosphate + H+  (cytosol)
   Genes: csan:E3227_06525 or ase:ACPL_1361

9. 2-amino-4-hydroxy-6-hydroxymethyldihydropteridine diphosphokinase, EC 2.7.6.3
   ATP + 6-hydroxymethyl dihydropterin ⇌ AMP + 2 H+ + 2-Amino-4-hydroxy-6-hydroxymethyl-7-8-dihydropteridinediphosphate  (cytosol)
   Genes: csan:E3227_05515

10. (2-amino-4-hydroxy-7,8-dihydropteridin-6-yl)methyl-diphosphate:4-aminobenzoate 2-amino-4-hydroxydihydropteridine-6-methenyltransferase, EC 2.5.1.15
   ABEE + 2-Amino-4-hydroxy-6-hydroxymethyl-7-8-dihydropteridinediphosphate → Dihydropteroate + PPi  (cytosol)
   Genes: csan:E3227_10760 or csan:E3227_05505

11. Aminodeoxychorismate Synthase, EC 2.6.1.85
   L-Glutamine + Chorismate ⇌ L-Glutamate + ADC  (cytosol)
   Genes: rha:RHA1_ro06665

12. Aminodeoxychorismate Lyase, EC 4.1.3.38
   ADC → Pyruvate + H+ + ABEE  (cytosol)
   Genes: csan:E3227_05810

13. Molybdenum Cofactor Biosynthesis Protein 1, EC 4.1.99.18
   H2O + GTP → 8-amino-2,12,12-trihydroxy-4,4a,5a,6,9,10,11,11a,12,12a-decahydro-[1,3,2]dioxaphosphinino[4',5':5,6]pyrano[3,2-g]pteridine 2-oxide + PPi + H+  (cytosol)
   Genes: mtuh:I917_06110

Genes: llm:llmg_1854, csan:E3227_06575, csan:E3227_10760, csan:E3227_05505, csan:E3227_05510, csan:E3227_05810, csan:E3227_05500, euu:ADJ67_04210, rha:RHA1_ro06665, csan:E3227_05515, mtuh:I917_06110, csan:E3227_06525, ase:ACPL_1361

Subsystem: Folate biosynthesis